Gut microbiome atlas model msp_0970: Primary bile acid biosynthesis
Organism: Collinsella bouchesdurhonensis (metagenomic species pangenome msp_0970)
8 reactions.
The model file names no subsystems; reactions are grouped by the subsystem or pathway that their identifiers have in BiGG, VMH, KEGG or MetaCyc, so a group may be only a fragment of its pathway.

- H2O + Taurocholate <-> Taurine + Cholate in the cytosol. Taurocholate amidohydrolase (EC 3.5.1.24), no gene assigned.
- H2O + Taurochenodeoxycholate <-> Taurine + Chenodiol in the cytosol. chenodeoxycholoyltaurine amidohydrolase (EC 3.5.1.24, 3.5.1.74), no gene assigned.
- H2O + Glycochenodeoxycholate <-> Glycine + Chenodiol in the cytosol. Glycochenodeoxycholate amidohydrolase (EC 3.5.1.24), no gene assigned.
- H2O + Glycocholate <-> Glycine + Cholate in the cytosol. Glycocholate amidohydrolase (EC 3.5.1.24), no gene assigned.
- NADH + H+ + 7alpha-Hydroxy-5beta-cholestan-3-one -> NAD + 5beta-Cholestane-3alpha,7alpha-diol in the cytosol. 3alpha,7alpha-Dihydroxy-5beta-cholestane:NAD+ oxidoreductase (EC 1.1.1.50, 1.1.1.53), no gene assigned.
- NADPH + H+ + 7alpha-Hydroxy-5beta-cholestan-3-one -> NADP + 5beta-Cholestane-3alpha,7alpha-diol in the cytosol. 3alpha,7alpha-Dihydroxy-5beta-cholestane:NADP+ oxidoreductase (EC 1.1.1.50, 1.1.1.53), no gene assigned.
- NADH + H+ + 7alpha,12alpha-Dihydroxy-5beta-cholestan-3-one -> NAD + 3alpha,7alpha,12alpha-Trihydroxycoprostane in the cytosol. 3alpha,7alpha,12alpha-Trihydroxy-5beta-cholestane:NAD+ (EC 1.1.1.50, 1.1.1.53), no gene assigned.
- NADPH + H+ + 7alpha,12alpha-Dihydroxy-5beta-cholestan-3-one -> NADP + 3alpha,7alpha,12alpha-Trihydroxycoprostane in the cytosol. 3alpha,7alpha,12alpha-Trihydroxy-5beta-cholestane:NADP+ (EC 1.1.1.50, 1.1.1.53), no gene assigned.